Glutathione metabolism in Clostridium beijerinckii (strain ATCC 51743 / NCIMB 8052)
Subsystem of Path2Models BMID000000141239, a genome-scale metabolic model of Clostridium beijerinckii (strain ATCC 51743 / NCIMB 8052). It holds 17 reactions and 16 genes.
The model assigns no subsystems; reactions are grouped by the KEGG pathway of their KEGG reaction, so a group may be only a fragment of its pathway. Arrows are two-way because the pipeline did not curate directions.

1. 6-phospho-D-gluconate:NADP+ 2-oxidoreductase (decarboxylating) (MNXR2793_i), EC 1.1.1.-, 1.1.1.44
   CO(2) + D-ribulose 5-phosphate(2-) + NADPH <=> 6-phosphonatooxy-D-gluconate + NADP(+)  (intracellular)
   Genes: Cbei_2192 or MetaCyc_GHL5_2280_MONOMER

2. Isocitrate:NADP+ oxidoreductase (decarboxylating) (MNXR31729_i), EC 1.1.1.42
   CO(2) + 2-oxoglutarate + NADPH <=> NADP(+) + isocitrate(3-)  (intracellular)
   Genes: Cbei_4199

3. D-glucose-6-phosphate:NADP+ 1-oxidoreductase (MNXR2456_i), EC 1.1.1.49
   H(+) + 6-O-phosphono-D-glucono-1,5-lactone + NADPH <=> NADP(+) + beta-D-glucose 6-phosphate(2-)  (intracellular)

4. glutathione:NADP+ oxidoreductase (MNXR2826_i), EC 1.6.4.2, 1.8.1.7
   H(+) + glutathione disulfide(2-) + NADPH <=> NADP(+) + 2 glutathione  (intracellular)

5. glutathione:hydrogen-peroxide oxidoreductase (MNXR2828_i), EC 1.11.1.9
   hydrogen peroxide + 2 glutathione <=> glutathione disulfide(2-) + 2 H2O  (intracellular)
   Genes: Cbei_0389 or Cbei_0777 or MetaCyc_GHL5_445_MONOMER or MetaCyc_GHL5_847_MONOMER

6. glutathione:lipid-hydroperoxide oxidoreductase (MNXR59453_i), EC 1.11.1.12
   lipid + glutathione disulfide(2-) + 2 H2O <=> alkyl hydroperoxide + 2 glutathione  (intracellular)
   Genes: MetaCyc_GHL5_445_MONOMER or MetaCyc_GHL5_847_MONOMER

7. glutathione:L-amino-acid 5-glutamyltransferase (MNXR54737_i), EC 2.3.2.2
   H(+) + an L-amino acid + glutathione <=> 5-L-glutamyl amino acid + L-cysteinylglycine  (intracellular)

8. (5-L-Glutamyl)-L-amino-acid 5-glutamyltransferase (cyclizing) (MNXR54280_i), EC 2.3.2.4
   H(+) + an L-amino acid + 5-oxo-L-prolinate <=> 5-L-glutamyl amino acid  (intracellular)

9. L-cysteinylglycine dipeptidase (MNXR718_i), EC 3.4.11.1, 3.4.11.2, 3.4.11.23, 3.4.13.-, 3.4.13.18, 3.4.13.3
   H2O + L-cysteinylglycine <=> glycine + L-cysteine zwitterion  (intracellular)
   Genes: Cbei_2737 or Cbei_0486 or MetaCyc_GHL5_551_MONOMER

10. L-glutamate:L-cysteine gamma-ligase (ADP-forming) (MNXR32879_i), EC 6.3.2.2
   H(+) + L-gamma-glutamyl-L-cysteinate(1-) + ADP + phosphate <=> ATP + L-cysteine zwitterion + L-glutamate  (intracellular)
   Genes: Cbei_1862 or MetaCyc_GHL5_1941_MONOMER

11. 5-oxo-L-proline amidohydrolase (ATP-hydrolysing) (MNXR33124_i), EC 3.5.2.9
   2 H2O + ATP + 5-oxo-L-prolinate <=> H(+) + ADP + L-glutamate + phosphate  (intracellular)
   Genes: MetaCyc_GHL5_3618_MONOMER

12. R04951 (MNXR15854_i), EC 3.4.11.1, 3.4.11.2, 3.4.11.23, 3.4.13.-
   H2O + R-S-Cysteinylglycine <=> S-alkyl-L-cysteine + glycine  (intracellular)
   Genes: Cbei_2737 or Cbei_0486

13. gamma-L-glutamyl-L-cysteine:glycine ligase (ADP-forming) (MNXR2832_i), EC 6.3.2.3
   H(+) + glutathione + ADP + phosphate <=> glycine + ATP + L-gamma-glutamyl-L-cysteinate(1-)  (intracellular)
   Genes: MetaCyc_GHL5_1941_MONOMER

14. gamma-L-glutamyl-L-cysteinyl-glycine:spermidine ligase (ADP-forming) (MNXR2823_i), EC 6.3.1.8, 6.3.1.9
   H(+) + glutathionylspermidinium(2+) + ADP + phosphate <=> spermidine(3+) + ATP + glutathione  (intracellular)
   Genes: MetaCyc_GHL5_417_MONOMER

15. S-adenosylmethioninamine:putrescine 3-aminopropyltransferase (MNXR4892_i), EC 2.5.1.16
   H(+) + spermidine(3+) + 5'-S-methyl-5'-thioadenosine <=> putrescine + S-adenosylmethioninaminium  (intracellular)
   Genes: Cbei_4410 or MetaCyc_GHL5_4512_MONOMER

16. S-adenosylmethioninamine:spermidine 3-aminopropyltransferase (MNXR4895_i), EC 2.5.1.16, 2.5.1.22
   H(+) + 5'-S-methyl-5'-thioadenosine + spermine(4+) <=> spermidine(3+) + S-adenosylmethioninaminium  (intracellular)
   Genes: Cbei_4410

17. S-adenosylmethioninamine:cadaverine 3-aminopropyltransferase (MNXR60752_i), EC 2.5.1.16
   H(+) + 5'-S-methyl-5'-thioadenosine + aminopropylcadaverine <=> S-adenosylmethioninaminium + cadaverine  (intracellular)
   Genes: Cbei_4410